R_bromii (behzadk/ParaGEM), a genome-scale metabolic model of an organism or community that the file does not name: subsystems with one or two reactions
The model file names no subsystems; reactions are grouped by the subsystem or pathway that their identifiers have in BiGG, VMH, KEGG or MetaCyc, so a group may be only a fragment of its pathway.

1. 1,4-alpha-D-glucan transport via diffusion (extracellular to periplasm) irreversible, EC 2.4.1.161
   1,4-alpha-D-glucan [extracellular space] => 1,4-alpha-D-glucan [periplasm]
2. Protoheme transport irreversible out via diffusion (periplasm to extracellular)
   Protoheme [periplasm] => Protoheme [extracellular space]
Subsystem: Transport, Outer Membrane

1. 4-Aminobutyraldehyde:NAD+ oxidoreductase, EC 1.2.1.3
   4-Aminobutanal + H2O + Nicotinamide adenine dinucleotide phosphate => 4-Aminobutanoate + 2 H+ + Nicotinamide adenine dinucleotide phosphate - reduced  (cytosol)
Subsystem: Urea cycle and metabolism of amino groups

1. Phosphoacetylglucosamine mutase, EC 5.4.2.3
   N-Acetyl-D-glucosamine 6-phosphate <=> N-Acetyl-D-glucosamine 1-phosphate  (cytosol)
Subsystem: Aminosugars metabolism

1. Acetyl-CoA synthase (propionate), EC 6.2.1.17
   ATP + Coenzyme A + Propionate (n-C3:0) => AMP + Propanoyl-CoA + Diphosphate  (cytosol)
   Genes: ATCC27255_00750
2. Propionyl-CoA carboxylase, EC 6.4.1.3
   ATP + Bicarbonate + Propanoyl-CoA => ADP + H+ + (S)-Methylmalonyl-CoA + Phosphate  (cytosol)
   Genes: ATCC27255_01225
Subsystem: Propanoate metabolism

1. 4 amino 5 hydroxymethyl 2 methylpyrimidine synthetase
   5-amino-1-(5-phospho-D-ribosyl)imidazole + H2O => 4-Amino-5-hydroxymethyl-2-methylpyrimidine + Glycolaldehyde + 0.5 O2 + Phosphate  (cytosol)
Subsystem: Coenzymes and prosthetic groups

1. Phosphoribosylaminoimidazole carboxylase, EC 4.1.1.21
   5-amino-1-(5-phospho-D-ribosyl)imidazole + CO2 <=> 5-amino-1-(5-phospho-D-ribosyl)imidazole-4-carboxylate + H+  (cytosol)
   Genes: ATCC27255_01700
Subsystem: IMP Biosynthesis

1. Allantoin transport in via proton symport
   Allantoin [extracellular space] + H+ [extracellular space] <=> Allantoin [cytosol] + H+ [cytosol]
2. Deoxyadenosine kinase, EC 2.7.1.76
   ATP + Deoxyadenosine => ADP + DAMP + H+  (cytosol)
Subsystem: Purine metabolism

1. Anthranilate synthase 2, EC 4.1.3.27
   Chorismate + Ammonium => Anthranilate + H+ + H2O + Pyruvate  (cytosol)
   Genes: ATCC27255_00745 and ATCC27255_00746
Subsystem: Phenylalanine, tyrosine and tryptophan biosynthesis

1. Benzoate CoA ligase, EC 6.2.1.25
   ATP + Coenzyme A + 4 H+ + Benzoate => AMP + Diphosphate + Benzoyl-CoA  (cytosol)
2. Benzoylsuccinyl-CoA thiolase
   Coenzyme A + 4 H+ + O-Succinylbenzoyl-CoA <=> Succinyl-CoA + Benzoyl-CoA  (cytosol)
Subsystem: Aromatic Compound degradation

1. Betaine-aldehyde dehydrogenase, EC 1.2.1.8
   Betaine aldehyde + H2O + Nicotinamide adenine dinucleotide phosphate => Glycine betaine + 2 H+ + Nicotinamide adenine dinucleotide phosphate - reduced  (cytosol)
Subsystem: Alternate Carbon and Nitrogen source, Amines and Polyamines Metabolism

1. Choline dehydrogenase, EC 1.1.1.1
   Choline + Nicotinamide adenine dinucleotide => Betaine aldehyde + H+ + Nicotinamide adenine dinucleotide - reduced  (cytosol)
   Genes: ATCC27255_01193
Subsystem: Other Amino Acid Metabolism

1. DCMP deaminase, EC 3.5.4.12
   DCMP + H+ + H2O <=> DUMP + Ammonium  (cytosol)
   Genes: ATCC27255_01298
Subsystem: Pyrimidine metabolism

1. Dihydrouracil dehydrogenase (NADP), EC 1.3.1.2
   5,6-dihydrouracil + Nicotinamide adenine dinucleotide phosphate <=> H+ + Nicotinamide adenine dinucleotide phosphate - reduced + Uracil  (cytosol)
   Genes: ATCC27255_01199
Subsystem: Pyrimidine catabolism

1. Fatty acid  CoA ligase  tetradecanoate
   ATP + Coenzyme A + Tetradecanoate (n-C14:0) => AMP + Diphosphate + Tetradecanoyl-CoA (n-C14:0CoA)  (cytosol)
   Genes: ATCC27255_01794
2. Fatty acid  CoA ligase  octadecanoate, EC 6.2.1.3
   ATP + Coenzyme A + Octadecanoate (n-C18:0) => AMP + Diphosphate + Stearyl CoA n C180CoA  (cytosol)
   Genes: ATCC27255_01794
Subsystem: Fatty Acid Degradation

1. Fatty acid  CoA ligase  hexadecanoate, EC 6.2.1.3
   ATP + Coenzyme A + Hexadecanoate (n-C16:0) => AMP + Palmitoyl-CoA (n-C16:0CoA) + Diphosphate  (cytosol)
   Genes: ATCC27255_01794
Subsystem: Fatty acid activation

1. FAO10
   ATP + 9 Coenzyme A + 7 Flavin adenine dinucleotide oxidized + 8 H2O + 8 Nicotinamide adenine dinucleotide + Octadecenoate (n-C18:1) => 9 Acetyl-CoA + AMP + 7 Flavin adenine dinucleotide reduced + 8 H+ + 8 Nicotinamide adenine dinucleotide - reduced + Diphosphate  (cytosol)
Subsystem: Fatty Acid Metabolism

1. D Fructose 1 phosphate D glyceraldehyde 3 phosphate lyase, EC 4.1.2.13
   D-Fructose 1-phosphate <=> Dihydroxyacetone phosphate + D-Glyceraldehyde  (cytosol)
   Genes: ATCC27255_01508
Subsystem: Fructose and mannose metabolism

1. Glycerol-3-phosphate cytidylyltransferase, EC 2.7.7.39
   CTP + Glycerol 3-phosphate + H+ => Diphosphate + CDPglycerol  (cytosol)
Subsystem: Teichoic acid biosynthesis

1. Glyoxylate oxidase
   Glyoxylate + H2O + Nicotinamide adenine dinucleotide => 2 H+ + Nicotinamide adenine dinucleotide - reduced + Oxalate  (cytosol)
2. Serine-glyoxilate aminotransferase, EC 2.6.1.45
   Glyoxylate + L-Serine <=> Glycine + Hydroxypyruvate  (cytosol)
Subsystem: Glyoxylate and dicarboxylate metabolism

1. Glycogen hydrolysis by samylases
   1124 H2O + Glycogen (n=1500 repeat units) (glc alpha 1,4/6 glc) => 750 D-Glucose + 375 Maltose  (extracellular space)
   Genes: ATCC27255_00993
Subsystem: Glycogen Metabolism

1. Glyoxalase I; Ni-dependent, EC 4.4.1.5
   (R)-S-Lactoylglutathione <=> Reduced glutathione + Methylglyoxal  (cytosol)
Subsystem: Calvin cycle/Pentose phosphate pathway

1. Hydroxylamine reductase, EC 1.7.99.1
   2 H+ + Nicotinamide adenine dinucleotide - reduced + Hydroxylamine => H2O + Nicotinamide adenine dinucleotide + Ammonium  (cytosol)
   Genes: ATCC27255_01090
Subsystem: Nitrite metabolism

1. HCO3 equilibration reaction, EC 4.2.1.1
   CO2 + H2O <=> H+ + Bicarbonate  (cytosol)
   Genes: none (spontaneous)
Subsystem: Butanoate metabolism

1. Isocitrate dehydrogenase (NAD), EC 1.1.1.41
   Isocitrate + Nicotinamide adenine dinucleotide <=> 2-Oxoglutarate + CO2 + Nicotinamide adenine dinucleotide - reduced  (cytosol)
Subsystem: Citrate cycle (TCA cycle)

1. Inositol 2-dehydrogenase, EC 1.1.1.18
   Myo-Inositol + Nicotinamide adenine dinucleotide => H+ + Nicotinamide adenine dinucleotide - reduced + 2-Inosose  (cytosol)
   Genes: ATCC27255_01805
2. Pyruvate,phosphate dikinase., EC 2.7.9.1
   ATP + Phosphate + Pyruvate => AMP + H+ + Phosphoenolpyruvate + Diphosphate  (cytosol)
   Genes: ATCC27255_00947
Subsystem: Central Metabolism

1. Alpha glucosidase, EC 3.2.1.20
   H2O + Maltose => 2 D-Glucose  (cytosol)
   Genes: ATCC27255_00834 or ATCC27255_00902
Subsystem: Starch and sucrose metabolism

1. Mehler reaction, EC 1.6.3.2
   H+ + Nicotinamide adenine dinucleotide phosphate - reduced + 0.5 O2 => H2O + Nicotinamide adenine dinucleotide phosphate  (cytosol)
   Genes: ATCC27255_00381
Subsystem: Photosynthesis

1. Nicotinate-mononucleotide adenylyltransferase, EC 6.3.5.1
   ATP + Deamino-NAD+ + L-Glutamine + H2O => AMP + L-Glutamate + H+ + Nicotinamide adenine dinucleotide + Diphosphate  (cytosol)
   Genes: ATCC27255_00193
Subsystem: NAD Metabolism

1. NAPRTase, EC 2.4.2.11
   H+ + Nicotinate + 5-Phospho-alpha-D-ribose 1-diphosphate => Nicotinate D-ribonucleotide + Diphosphate  (cytosol)
   Genes: ATCC27255_00901
Subsystem: Nicotinate and nicotinamide metabolism

1. Nucleoside-triphosphatase (ATP), EC 3.6.4.9
   ATP + H2O => ADP + H+ + Phosphate  (cytosol)
   Genes: ATCC27255_00209 or ATCC27255_00642 or ATCC27255_00714
2. ATP maintenance requirement, EC 3.6.1.15, 3.6.1.3, 3.6.1.5
   ATP + H2O => ADP + H+ + Phosphate  (cytosol)
   Genes: none (spontaneous)
Subsystem: Biomass and maintenance functions

1. Nitrite Reductase (hydroxylamine forming)
   5 H+ + Nitrite + 2 Ferredoxin (reduced form 4:2) => H2O + 2 Ferredoxin (oxidized form 4:2) + Hydroxylamine  (cytosol)
Subsystem: Nitrate Reduction Pathway

1. 2-oxoisovalerate dehydrogenase (acylating; 3-methyl-2-oxopentanoate), EC 1.2.1.25
   (S)-3-Methyl-2-oxopentanoate + Coenzyme A + Nicotinamide adenine dinucleotide => CO2 + Nicotinamide adenine dinucleotide - reduced + 2-Methylbutanoyl-CoA  (cytosol)
Subsystem: Valine, leucine and isoleucine degradation

1. Oxalate decarboxylase, EC 4.1.1.2
   H+ + Oxalate => CO2 + Formate  (cytosol)
   Genes: ATCC27255_00387
Subsystem: Photorespiration/Glyoxylate Degredation

1. Polyphosphate kinase
   ATP + Diphosphate => ADP + Inorganic triphosphate  (cytosol)
   Genes: ATCC27255_00874
Subsystem: Respiration

1. 4'-Phosphopantothenate:L-cysteine ligase, EC 6.3.2.5
   D-4'-Phosphopantothenate + ATP + L-Cysteine => N-((R)-4-Phosphopantothenoyl)-L-cysteine + AMP + H+ + Diphosphate  (cytosol)
Subsystem: CoA Biosynthesis

1. Phosphoribosylaminoimidazole synthetase, EC 6.3.3.1
   ATP + 2-(Formamido)-N1-(5-phospho-D-ribosyl)acetamidine => ADP + 5-amino-1-(5-phospho-D-ribosyl)imidazole + H+ + Phosphate  (cytosol)
   Genes: ATCC27255_01698
Subsystem: Nucleotides and nucleic acids

1. Pyridoxal oxidase, EC 1.4.3.5
   2 Hydrogen peroxide + Pyridoxamine => 2 H2O + Ammonium + 0.5 O2 + Pyridoxal  (cytosol)
Subsystem: Pyridoxine Metabolism

1. RBK Dr, EC 2.7.1.16, 2.7.1.47
   ATP + D-Ribulose => ADP + H+ + D-Ribulose 5-phosphate  (cytosol)
Subsystem: Pentose and glucuronate interconversions

1. Succinyl-coA reductase (NADPH), EC 1.2.1.76
   H+ + Nicotinamide adenine dinucleotide phosphate - reduced + Succinyl-CoA <=> Coenzyme A + Nicotinamide adenine dinucleotide phosphate + Succinic semialdehyde  (cytosol)
Subsystem: Oxidoreduction of electron transfer metabolites

1. Sucrose transport in via ABC transport
   ATP [cytosol] + H2O [cytosol] + Sucrose [extracellular space] => ADP [cytosol] + H+ [cytosol] + Phosphate [cytosol] + Sucrose [cytosol]
Subsystem: SUC transport

1. Sulfite reductase (menaquinol) periplasmic
   3 Menaquinol 8 [cytosol] + 2 H+ [periplasm] + Sulfite [periplasm] => 3 Menaquinone 8 [cytosol] + 3 H2O [periplasm] + Hydrogen sulfide [periplasm]
2. Thiosulfate Reductase, EC 2.8.1.3
   2 Reduced glutathione + Thiosulfate <=> Oxidized glutathione + Hydrogen sulfide + Sulfite  (cytosol)
Subsystem: Sulfur metabolism

1. L-allo-Threonine Aldolase, EC 4.1.2.5
   L-Allo-threonine => Acetaldehyde + Glycine  (cytosol)
   Genes: ATCC27255_00881
2. Threonine aldolase, EC 4.1.2.5
   L-Threonine => Acetaldehyde + Glycine  (cytosol)
   Genes: ATCC27255_00881
Subsystem: Glycine, serine, alanine, and threonine metabolism

1. Thiaminase, EC 3.5.99.2
   H2O + Thiamin => 4-Amino-5-hydroxymethyl-2-methylpyrimidine + 4-Methyl-5-(2-hydroxyethyl)-thiazole + H+  (cytosol)
Subsystem: Thiamine metabolism

1. Tryptophan transaminase, EC 2.6.1.27
   2-Oxoglutarate + L-Tryptophan <=> L-Glutamate + Indolepyruvate  (cytosol)
   Genes: ATCC27255_00190 or ATCC27255_00844
Subsystem: Tryptophan metabolism

1. UDP-N-acetyl-D-glucosamine 2-epimerase (Hydrolysis), EC 5.1.3.7
   H2O + UDP-N-acetyl-D-glucosamine => N-Acetyl-D-mannosamine + H+ + UDP  (cytosol)
   Genes: ATCC27255_00345
Subsystem: Aminosugar metabolism